One subsystem of The Consensus Genome-Scale Metabolic Model of Yeast (hongzhonglu/digital_cell_course), a genome-scale metabolic model of Saccharomyces cerevisiae S288C: 185 reactions and 23 genes (part 1 of 2).

- D-glyceraldehyde + H+ + NADPH → glycerol + NADP(+) in the cytoplasm. alcohol dehydrogenase (glycerol, NADP) (EC 1.1.1.-, 1.1.1.21), encoded by YPR1 [YDR368W] or GRE3 [YHR104W]. PMID 12210903.
- ATP + glycerone → ADP + dihydroxyacetone phosphate + H+ in the cytoplasm. dihydroxyacetone kinase (EC 2.7.1.28, 2.7.1.29), encoded by DAK2 [YFL053W] or DAK1 [YML070W].
- glycerol 3-phosphate + H2O → glycerol + phosphate in the cytoplasm. glycerol-3-phosphatase (EC 3.1.3.21), encoded by GPP2 [YER062C] or GPP1 [YIL053W].
- 2 H+ + palmitoyl-CoA + glycerol 3-phosphate → coenzyme A + 1-acyl-sn-glycerol 3-phosphate (16:0) in the endoplasmic reticulum membrane. glycerol-3-phosphate acyltransferase (16:0), ER membrane (EC 2.3.1.15, 2.3.1.42), encoded by SCT1 [YBL011W] or GPT2 [YKR067W]. PMID 22345606. model.S(1281,1000) curated (PR #222)
- palmitoleoyl-CoA(4-) + 1-acyl-sn-glycerol 3-phosphate (16:0) → coenzyme A + phosphatidate (1-16:0, 2-16:1) in the endoplasmic reticulum membrane. 1-acyl-sn-glycerol-3-phosphate acyltransferase (1-16:0, 2-16:1), ER membrane (EC 2.3.1.23, 2.3.1.51), encoded by ALE1 [YOR175C]. PMID 22345606.
- H2O + phosphatidate (1-16:0, 2-16:1) → 2 H+ + phosphate + diglyceride (1-16:0, 2-16:1) in the endoplasmic reticulum membrane. PA phosphatase (1-16:0, 2-16:1), ER membrane (EC 3.1.3.4), encoded by PAH1 [YMR165C]. PMID 22345606. model.S(1281,1036) curated (PR #222)
- palmitoyl-CoA + diglyceride (1-16:0, 2-16:1) → coenzyme A + triglyceride (1-16:0, 2-16:1, 3-16:0) in the endoplasmic reticulum membrane. diacylglycerol acyltransferase (1-16:0, 2-16:1, 3-16:0), ER membrane (EC 2.3.1.20, 2.3.1.22, 2.3.1.26), encoded by ARE1 [YCR048W] or ARE2 [YNR019W] or DGA1 [YOR245C]. PMID 22345606.
- palmitoleoyl-CoA(4-) + diglyceride (1-16:0, 2-16:1) → coenzyme A + triglyceride (1-16:0, 2-16:1, 3-16:1) in the endoplasmic reticulum membrane. diacylglycerol acyltransferase (1-16:0, 2-16:1, 3-16:1), ER membrane (EC 2.3.1.20, 2.3.1.22, 2.3.1.26), encoded by ARE1 [YCR048W] or ARE2 [YNR019W] or DGA1 [YOR245C]. PMID 22345606.
- stearoyl-CoA + diglyceride (1-16:0, 2-16:1) → coenzyme A + triglyceride (1-16:0, 2-16:1, 3-18:0) in the endoplasmic reticulum membrane. diacylglycerol acyltransferase (1-16:0, 2-16:1, 3-18:0), ER membrane (EC 2.3.1.20, 2.3.1.22, 2.3.1.26), encoded by ARE1 [YCR048W] or ARE2 [YNR019W] or DGA1 [YOR245C]. PMID 22345606.
- oleoyl-CoA + diglyceride (1-16:0, 2-16:1) → coenzyme A + triglyceride (1-16:0, 2-16:1, 3-18:1) in the endoplasmic reticulum membrane. diacylglycerol acyltransferase (1-16:0, 2-16:1, 3-18:1), ER membrane (EC 2.3.1.20, 2.3.1.22, 2.3.1.26), encoded by ARE1 [YCR048W] or ARE2 [YNR019W] or DGA1 [YOR245C]. PMID 22345606.
- diglyceride (1-16:0, 2-16:1) + phosphatidylcholine (1-18:1, 2-18:1) ⇌ triglyceride (1-16:0, 2-16:1, 3-18:1) + 1-acylglycerophosphocholine (18:1) in the endoplasmic reticulum membrane. PC (1-18:1, 2-18:1) diacylglycerol (1-16:0, 2-16:1) acyltransferase, ER membrane (EC 2.3.1.158), encoded by LRO1 [YNR008W]. PMID 22345606.
- diglyceride (1-16:0, 2-18:1) + phosphatidylcholine (1-18:1, 2-16:1) ⇌ triglyceride (1-16:0, 2-18:1, 3-16:1) + 1-acylglycerophosphocholine (18:1) in the endoplasmic reticulum membrane. PC (1-18:1, 2-16:1) diacylglycerol (1-16:0, 2-18:1) acyltransferase, ER membrane (EC 2.3.1.158), encoded by LRO1 [YNR008W]. PMID 22345606.
- diglyceride (1-16:0, 2-18:1) + phosphatidylethanolamine (1-18:1, 2-16:1) ⇌ triglyceride (1-16:0, 2-18:1, 3-16:1) + 1-acylglycerophosphoethanolamine (18:1) in the endoplasmic reticulum membrane. PE (1-18:1, 2-16:1) diacylglycerol (1-16:0, 2-18:1) acyltransferase, ER membrane (EC 2.3.1.158), encoded by LRO1 [YNR008W]. PMID 22345606.
- 2 H+ + palmitoleoyl-CoA(4-) + glycerol 3-phosphate → coenzyme A + 1-acyl-sn-glycerol 3-phosphate (16:1) in the endoplasmic reticulum membrane. glycerol-3-phosphate acyltransferase (16:1), ER membrane (EC 2.3.1.15, 2.3.1.42), encoded by SCT1 [YBL011W] or GPT2 [YKR067W]. PMID 22345606. model.S(1281,1001) curated (PR #222)
- palmitoleoyl-CoA(4-) + 1-acyl-sn-glycerol 3-phosphate (16:1) → coenzyme A + phosphatidate (1-16:1, 2-16:1) in the endoplasmic reticulum membrane. 1-acyl-sn-glycerol-3-phosphate acyltransferase (1-16:1, 2-16:1), ER membrane (EC 2.3.1.23, 2.3.1.51), encoded by ALE1 [YOR175C]. PMID 22345606.
- H2O + phosphatidate (1-16:1, 2-16:1) → 2 H+ + phosphate + diglyceride (1-16:1, 2-16:1) in the endoplasmic reticulum membrane. PA phosphatase (1-16:1, 2-16:1), ER membrane (EC 3.1.3.4), encoded by PAH1 [YMR165C]. PMID 22345606. model.S(1281,1038) curated (PR #222)
- palmitoyl-CoA + diglyceride (1-16:1, 2-16:1) → coenzyme A + triglyceride (1-16:1, 2-16:1, 3-16:0) in the endoplasmic reticulum membrane. diacylglycerol acyltransferase (1-16:1, 2-16:1, 3-16:0), ER membrane (EC 2.3.1.20, 2.3.1.22, 2.3.1.26), encoded by ARE1 [YCR048W] or ARE2 [YNR019W] or DGA1 [YOR245C]. PMID 22345606.
- palmitoleoyl-CoA(4-) + diglyceride (1-16:1, 2-16:1) → coenzyme A + triglyceride (1-16:1, 2-16:1, 3-16:1) in the endoplasmic reticulum membrane. diacylglycerol acyltransferase (1-16:1, 2-16:1, 3-16:1), ER membrane (EC 2.3.1.20, 2.3.1.22, 2.3.1.26), encoded by ARE1 [YCR048W] or ARE2 [YNR019W] or DGA1 [YOR245C]. PMID 22345606.
- stearoyl-CoA + diglyceride (1-16:1, 2-16:1) → coenzyme A + triglyceride (1-16:1, 2-16:1, 3-18:0) in the endoplasmic reticulum membrane. diacylglycerol acyltransferase (1-16:1, 2-16:1, 3-18:0), ER membrane (EC 2.3.1.20, 2.3.1.22, 2.3.1.26), encoded by ARE1 [YCR048W] or ARE2 [YNR019W] or DGA1 [YOR245C]. PMID 22345606.
- oleoyl-CoA + diglyceride (1-16:1, 2-16:1) → coenzyme A + triglyceride (1-16:1, 2-16:1, 3-18:1) in the endoplasmic reticulum membrane. diacylglycerol acyltransferase (1-16:1, 2-16:1, 3-18:1), ER membrane (EC 2.3.1.20, 2.3.1.22, 2.3.1.26), encoded by ARE1 [YCR048W] or ARE2 [YNR019W] or DGA1 [YOR245C]. PMID 22345606.
- diglyceride (1-16:1, 2-16:1) + phosphatidylcholine (1-16:1, 2-18:1) ⇌ triglyceride (1-16:1, 2-16:1, 3-18:1) + 1-acylglycerophosphocholine (16:1) in the endoplasmic reticulum membrane. PC (1-16:1, 2-18:1) diacylglycerol (1-16:1, 2-16:1) acyltransferase, ER membrane (EC 2.3.1.158), encoded by LRO1 [YNR008W]. PMID 22345606.
- 2 H+ + stearoyl-CoA + glycerol 3-phosphate → coenzyme A + 1-acyl-sn-glycerol 3-phosphate (18:0) in the endoplasmic reticulum membrane. glycerol-3-phosphate acyltransferase (18:0), ER membrane (EC 2.3.1.15, 2.3.1.42), encoded by GPT2 [YKR067W]. PMID 22345606. model.S(1281,1002) curated (PR #222)
- palmitoleoyl-CoA(4-) + 1-acyl-sn-glycerol 3-phosphate (18:0) → coenzyme A + phosphatidate (1-18:0, 2-16:1) in the endoplasmic reticulum membrane. 1-acyl-sn-glycerol-3-phosphate acyltransferase (1-18:0, 2-16:1), ER membrane (EC 2.3.1.23, 2.3.1.51), encoded by ALE1 [YOR175C]. PMID 22345606.
- 2 H+ + oleoyl-CoA + glycerol 3-phosphate → coenzyme A + 1-acyl-sn-glycerol 3-phosphate (18:1) in the endoplasmic reticulum membrane. glycerol-3-phosphate acyltransferase (18:1), ER membrane (EC 2.3.1.15, 2.3.1.42), encoded by GPT2 [YKR067W]. PMID 22345606. model.S(1281,1003) curated (PR #222)
- 2 H+ + palmitoyl-CoA + dihydroxyacetone phosphate → coenzyme A + acylglycerone phosphate (16:0) in the endoplasmic reticulum membrane. dihydroxyacetone phosphate acyltransferase (16:0), ER membrane (EC 2.3.1.15, 2.3.1.42), encoded by SCT1 [YBL011W] or GPT2 [YKR067W]. PMID 22345606. model.S(1281,1004) curated (PR #222)
- 2 H+ + palmitoleoyl-CoA(4-) + dihydroxyacetone phosphate → coenzyme A + acylglycerone phosphate (16:1) in the endoplasmic reticulum membrane. dihydroxyacetone phosphate acyltransferase (16:1), ER membrane (EC 2.3.1.15, 2.3.1.42), encoded by SCT1 [YBL011W] or GPT2 [YKR067W]. PMID 22345606. model.S(1281,1005) curated (PR #222)
- 2 H+ + stearoyl-CoA + dihydroxyacetone phosphate → coenzyme A + acylglycerone phosphate (18:0) in the endoplasmic reticulum membrane. dihydroxyacetone phosphate acyltransferase (18:0), ER membrane (EC 2.3.1.15, 2.3.1.42), encoded by GPT2 [YKR067W]. PMID 22345606. model.S(1281,1006) curated (PR #222)
- 2 H+ + oleoyl-CoA + dihydroxyacetone phosphate → coenzyme A + acylglycerone phosphate (18:1) in the endoplasmic reticulum membrane. dihydroxyacetone phosphate acyltransferase (18:1), ER membrane (EC 2.3.1.15, 2.3.1.42), encoded by GPT2 [YKR067W]. PMID 22345606. model.S(1281,1007) curated (PR #222)
- glycerol 3-phosphate [lipid particle] + 2 H+ [endoplasmic reticulum membrane] + palmitoyl-CoA [lipid particle] → coenzyme A [lipid particle] + 1-acyl-sn-glycerol 3-phosphate (16:0) [lipid particle]. glycerol-3-phosphate acyltransferase (16:0), lipid particle (EC 2.3.1.15, 2.3.1.42), encoded by GPT2 [YKR067W]. PMID 22345606. model.S(1281,1008) curated (PR #222)
- oleoyl-CoA + 1-acyl-sn-glycerol 3-phosphate (16:0) → coenzyme A + phosphatidate (1-16:0, 2-18:1) in the lipid particle. 1-acyl-sn-glycerol-3-phosphate acyltransferase (1-16:0, 2-18:1), lipid particle (EC 2.3.1.51, 3.1.1.3), encoded by SLC1 [YDL052C] or TGL4 [YKR089C] or TGL5 [YOR081C]. PMID 22345606.
- glycerol 3-phosphate [lipid particle] + 2 H+ [endoplasmic reticulum membrane] + palmitoleoyl-CoA(4-) [lipid particle] → coenzyme A [lipid particle] + 1-acyl-sn-glycerol 3-phosphate (16:1) [lipid particle]. glycerol-3-phosphate acyltransferase (16:1), lipid particle (EC 2.3.1.15, 2.3.1.42), encoded by GPT2 [YKR067W]. PMID 22345606. model.S(1281,1009) curated (PR #222)
- oleoyl-CoA + 1-acyl-sn-glycerol 3-phosphate (16:1) → coenzyme A + phosphatidate (1-16:1, 2-18:1) in the lipid particle. 1-acyl-sn-glycerol-3-phosphate acyltransferase (1-16:1, 2-18:1), lipid particle (EC 2.3.1.51, 3.1.1.3), encoded by SLC1 [YDL052C] or TGL4 [YKR089C] or TGL5 [YOR081C]. PMID 22345606.
- glycerol 3-phosphate [lipid particle] + 2 H+ [endoplasmic reticulum membrane] + stearoyl-CoA [lipid particle] → coenzyme A [lipid particle] + 1-acyl-sn-glycerol 3-phosphate (18:0) [lipid particle]. glycerol-3-phosphate acyltransferase (18:0), lipid particle (EC 2.3.1.15, 2.3.1.42), encoded by GPT2 [YKR067W]. PMID 22345606. model.S(1281,1010) curated (PR #222)
- oleoyl-CoA + 1-acyl-sn-glycerol 3-phosphate (18:0) → coenzyme A + phosphatidate (1-18:0, 2-18:1) in the lipid particle. 1-acyl-sn-glycerol-3-phosphate acyltransferase (1-18:0, 2-18:1), lipid particle (EC 2.3.1.51, 3.1.1.3), encoded by SLC1 [YDL052C] or TGL4 [YKR089C] or TGL5 [YOR081C]. PMID 22345606.
- glycerol 3-phosphate [lipid particle] + 2 H+ [endoplasmic reticulum membrane] + oleoyl-CoA [lipid particle] → coenzyme A [lipid particle] + 1-acyl-sn-glycerol 3-phosphate (18:1) [lipid particle]. glycerol-3-phosphate acyltransferase (18:1), lipid particle (EC 2.3.1.15, 2.3.1.42), encoded by GPT2 [YKR067W]. PMID 22345606. model.S(1281,1011) curated (PR #222)
- dihydroxyacetone phosphate + 2 H+ + palmitoyl-CoA → coenzyme A + acylglycerone phosphate (16:0) in the lipid particle. dihydroxyacetone phosphate acyltransferase (16:0), lipid particle (EC 2.3.1.15, 2.3.1.42), encoded by GPT2 [YKR067W]. PMID 22345606. model.S(605,1012) curated (PR #222)
- dihydroxyacetone phosphate + 2 H+ + palmitoleoyl-CoA(4-) → coenzyme A + acylglycerone phosphate (16:1) in the lipid particle. dihydroxyacetone phosphate acyltransferase (16:1), lipid particle (EC 2.3.1.15, 2.3.1.42), encoded by GPT2 [YKR067W]. PMID 22345606. model.S(605,1013) curated (PR #222)
- dihydroxyacetone phosphate + 2 H+ + stearoyl-CoA → coenzyme A + acylglycerone phosphate (18:0) in the lipid particle. dihydroxyacetone phosphate acyltransferase (18:0), lipid particle (EC 2.3.1.15, 2.3.1.42), encoded by GPT2 [YKR067W]. PMID 22345606. model.S(605,1014) curated (PR #222)
- dihydroxyacetone phosphate + 2 H+ + oleoyl-CoA → coenzyme A + acylglycerone phosphate (18:1) in the lipid particle. dihydroxyacetone phosphate acyltransferase (18:1), lipid particle (EC 2.3.1.15, 2.3.1.42), encoded by GPT2 [YKR067W]. PMID 22345606. model.S(605,1015) curated (PR #222)
- palmitoyl-CoA + diglyceride (1-16:0, 2-18:1) → coenzyme A + triglyceride (1-16:0, 2-18:1, 3-16:0) in the endoplasmic reticulum membrane. diacylglycerol acyltransferase (1-16:0, 2-18:1, 3-16:0), ER membrane (EC 2.3.1.20, 2.3.1.22, 2.3.1.26), encoded by ARE1 [YCR048W] or ARE2 [YNR019W] or DGA1 [YOR245C]. PMID 22345606.
- palmitoyl-CoA + diglyceride (1-16:1, 2-18:1) → coenzyme A + triglyceride (1-16:1, 2-18:1, 3-16:0) in the endoplasmic reticulum membrane. diacylglycerol acyltransferase (1-16:1, 2-18:1, 3-16:0), ER membrane (EC 2.3.1.20, 2.3.1.22, 2.3.1.26), encoded by ARE1 [YCR048W] or ARE2 [YNR019W] or DGA1 [YOR245C]. PMID 22345606.
- palmitoyl-CoA + diglyceride (1-18:0, 2-16:1) → coenzyme A + triglyceride (1-18:0, 2-16:1, 3-16:0) in the endoplasmic reticulum membrane. diacylglycerol acyltransferase (1-18:0, 2-16:1, 3-16:0), ER membrane (EC 2.3.1.20, 2.3.1.22, 2.3.1.26), encoded by ARE1 [YCR048W] or ARE2 [YNR019W] or DGA1 [YOR245C]. PMID 22345606.
- palmitoyl-CoA + diglyceride (1-18:0, 2-18:1) → coenzyme A + triglyceride (1-18:0, 2-18:1, 3-16:0) in the endoplasmic reticulum membrane. diacylglycerol acyltransferase (1-18:0, 2-18:1, 3-16:0), ER membrane (EC 2.3.1.20, 2.3.1.22, 2.3.1.26), encoded by ARE1 [YCR048W] or ARE2 [YNR019W] or DGA1 [YOR245C]. PMID 22345606.
- palmitoyl-CoA + diglyceride (1-18:1, 2-16:1) → coenzyme A + triglyceride (1-18:1, 2-16:1, 3-16:0) in the endoplasmic reticulum membrane. diacylglycerol acyltransferase (1-18:1, 2-16:1, 3-16:0), ER membrane (EC 2.3.1.20, 2.3.1.22, 2.3.1.26), encoded by ARE1 [YCR048W] or ARE2 [YNR019W] or DGA1 [YOR245C]. PMID 22345606.
- palmitoyl-CoA + diglyceride (1-18:1, 2-18:1) → coenzyme A + triglyceride (1-18:1, 2-18:1, 3-16:0) in the endoplasmic reticulum membrane. diacylglycerol acyltransferase (1-18:1, 2-18:1, 3-16:0), ER membrane (EC 2.3.1.20, 2.3.1.22, 2.3.1.26), encoded by ARE1 [YCR048W] or ARE2 [YNR019W] or DGA1 [YOR245C]. PMID 22345606.
- palmitoleoyl-CoA(4-) + diglyceride (1-16:0, 2-18:1) → coenzyme A + triglyceride (1-16:0, 2-18:1, 3-16:1) in the endoplasmic reticulum membrane. diacylglycerol acyltransferase (1-16:0, 2-18:1, 3-16:1), ER membrane (EC 2.3.1.20, 2.3.1.22, 2.3.1.26), encoded by ARE1 [YCR048W] or ARE2 [YNR019W] or DGA1 [YOR245C]. PMID 22345606.
- palmitoleoyl-CoA(4-) + diglyceride (1-16:1, 2-18:1) → coenzyme A + triglyceride (1-16:1, 2-18:1, 3-16:1) in the endoplasmic reticulum membrane. diacylglycerol acyltransferase (1-16:1, 2-18:1, 3-16:1), ER membrane (EC 2.3.1.20, 2.3.1.22, 2.3.1.26), encoded by ARE1 [YCR048W] or ARE2 [YNR019W] or DGA1 [YOR245C]. PMID 22345606.
- palmitoleoyl-CoA(4-) + diglyceride (1-18:0, 2-16:1) → coenzyme A + triglyceride (1-18:0, 2-16:1, 3-16:1) in the endoplasmic reticulum membrane. diacylglycerol acyltransferase (1-18:0, 2-16:1, 3-16:1), ER membrane (EC 2.3.1.20, 2.3.1.22, 2.3.1.26), encoded by ARE1 [YCR048W] or ARE2 [YNR019W] or DGA1 [YOR245C]. PMID 22345606.
- palmitoleoyl-CoA(4-) + diglyceride (1-18:0, 2-18:1) → coenzyme A + triglyceride (1-18:0, 2-18:1, 3-16:1) in the endoplasmic reticulum membrane. diacylglycerol acyltransferase (1-18:0, 2-18:1, 3-16:1), ER membrane (EC 2.3.1.20, 2.3.1.22, 2.3.1.26), encoded by ARE1 [YCR048W] or ARE2 [YNR019W] or DGA1 [YOR245C]. PMID 22345606.
- palmitoleoyl-CoA(4-) + diglyceride (1-18:1, 2-16:1) → coenzyme A + triglyceride (1-18:1, 2-16:1, 3-16:1) in the endoplasmic reticulum membrane. diacylglycerol acyltransferase (1-18:1, 2-16:1, 3-16:1), ER membrane (EC 2.3.1.20, 2.3.1.22, 2.3.1.26), encoded by ARE1 [YCR048W] or ARE2 [YNR019W] or DGA1 [YOR245C]. PMID 22345606.
- palmitoleoyl-CoA(4-) + diglyceride (1-18:1, 2-18:1) → coenzyme A + triglyceride (1-18:1, 2-18:1, 3-16:1) in the endoplasmic reticulum membrane. diacylglycerol acyltransferase (1-18:1, 2-18:1, 3-16:1), ER membrane (EC 2.3.1.20, 2.3.1.22, 2.3.1.26), encoded by ARE1 [YCR048W] or ARE2 [YNR019W] or DGA1 [YOR245C]. PMID 22345606.
- stearoyl-CoA + diglyceride (1-16:0, 2-18:1) → coenzyme A + triglyceride (1-16:0, 2-18:1, 3-18:0) in the endoplasmic reticulum membrane. diacylglycerol acyltransferase (1-16:0, 2-18:1, 3-18:0), ER membrane (EC 2.3.1.20, 2.3.1.22, 2.3.1.26), encoded by ARE1 [YCR048W] or ARE2 [YNR019W] or DGA1 [YOR245C]. PMID 22345606.
- stearoyl-CoA + diglyceride (1-16:1, 2-18:1) → coenzyme A + triglyceride (1-16:1, 2-18:1, 3-18:0) in the endoplasmic reticulum membrane. diacylglycerol acyltransferase (1-16:1, 2-18:1, 3-18:0), ER membrane (EC 2.3.1.20, 2.3.1.22, 2.3.1.26), encoded by ARE1 [YCR048W] or ARE2 [YNR019W] or DGA1 [YOR245C]. PMID 22345606.
- stearoyl-CoA + diglyceride (1-18:0, 2-16:1) → coenzyme A + triglyceride (1-18:0, 2-16:1, 3-18:0) in the endoplasmic reticulum membrane. diacylglycerol acyltransferase (1-18:0, 2-16:1, 3-18:0), ER membrane (EC 2.3.1.20, 2.3.1.22, 2.3.1.26), encoded by ARE1 [YCR048W] or ARE2 [YNR019W] or DGA1 [YOR245C]. PMID 22345606.
- stearoyl-CoA + diglyceride (1-18:0, 2-18:1) → coenzyme A + triglyceride (1-18:0, 2-18:1, 3-18:0) in the endoplasmic reticulum membrane. diacylglycerol acyltransferase (1-18:0, 2-18:1, 3-18:0), ER membrane (EC 2.3.1.20, 2.3.1.22, 2.3.1.26), encoded by ARE1 [YCR048W] or ARE2 [YNR019W] or DGA1 [YOR245C]. PMID 22345606.
- stearoyl-CoA + diglyceride (1-18:1, 2-16:1) → coenzyme A + triglyceride (1-18:1, 2-16:1, 3-18:0) in the endoplasmic reticulum membrane. diacylglycerol acyltransferase (1-18:1, 2-16:1, 3-18:0), ER membrane (EC 2.3.1.20, 2.3.1.22, 2.3.1.26), encoded by ARE1 [YCR048W] or ARE2 [YNR019W] or DGA1 [YOR245C]. PMID 22345606.
- stearoyl-CoA + diglyceride (1-18:1, 2-18:1) → coenzyme A + triglyceride (1-18:1, 2-18:1, 3-18:0) in the endoplasmic reticulum membrane. diacylglycerol acyltransferase (1-18:1, 2-18:1, 3-18:0), ER membrane (EC 2.3.1.20, 2.3.1.22, 2.3.1.26), encoded by ARE1 [YCR048W] or ARE2 [YNR019W] or DGA1 [YOR245C]. PMID 22345606.
- oleoyl-CoA + diglyceride (1-16:0, 2-18:1) → coenzyme A + triglyceride (1-16:0, 2-18:1, 3-18:1) in the endoplasmic reticulum membrane. diacylglycerol acyltransferase (1-16:0, 2-18:1, 3-18:1), ER membrane (EC 2.3.1.20, 2.3.1.22, 2.3.1.26), encoded by ARE1 [YCR048W] or ARE2 [YNR019W] or DGA1 [YOR245C]. PMID 22345606.
- oleoyl-CoA + diglyceride (1-16:1, 2-18:1) → coenzyme A + triglyceride (1-16:1, 2-18:1, 3-18:1) in the endoplasmic reticulum membrane. diacylglycerol acyltransferase (1-16:1, 2-18:1, 3-18:1), ER membrane (EC 2.3.1.20, 2.3.1.22, 2.3.1.26), encoded by ARE1 [YCR048W] or ARE2 [YNR019W] or DGA1 [YOR245C]. PMID 22345606.
- oleoyl-CoA + diglyceride (1-18:0, 2-16:1) → coenzyme A + triglyceride (1-18:0, 2-16:1, 3-18:1) in the endoplasmic reticulum membrane. diacylglycerol acyltransferase (1-18:0, 2-16:1, 3-18:1), ER membrane (EC 2.3.1.20, 2.3.1.22, 2.3.1.26), encoded by ARE1 [YCR048W] or ARE2 [YNR019W] or DGA1 [YOR245C]. PMID 22345606.
- oleoyl-CoA + diglyceride (1-18:0, 2-18:1) → coenzyme A + triglyceride (1-18:0, 2-18:1, 3-18:1) in the endoplasmic reticulum membrane. diacylglycerol acyltransferase (1-18:0, 2-18:1, 3-18:1), ER membrane (EC 2.3.1.20, 2.3.1.22, 2.3.1.26), encoded by ARE1 [YCR048W] or ARE2 [YNR019W] or DGA1 [YOR245C]. PMID 22345606.
- oleoyl-CoA + diglyceride (1-18:1, 2-16:1) → coenzyme A + triglyceride (1-18:1, 2-16:1, 3-18:1) in the endoplasmic reticulum membrane. diacylglycerol acyltransferase (1-18:1, 2-16:1, 3-18:1), ER membrane (EC 2.3.1.20, 2.3.1.22, 2.3.1.26), encoded by ARE1 [YCR048W] or ARE2 [YNR019W] or DGA1 [YOR245C]. PMID 22345606.
- oleoyl-CoA + diglyceride (1-18:1, 2-18:1) → coenzyme A + triglyceride (1-18:1, 2-18:1, 3-18:1) in the endoplasmic reticulum membrane. diacylglycerol acyltransferase (1-18:1, 2-18:1, 3-18:1), ER membrane (EC 2.3.1.20, 2.3.1.22, 2.3.1.26), encoded by ARE1 [YCR048W] or ARE2 [YNR019W] or DGA1 [YOR245C]. PMID 22345606.
- H2O + 1-acyl-sn-glycerol 3-phosphate (16:0) → 2 H+ + phosphate + 1-monoglyceride (16:0) in the cytoplasm. lysoPA phosphatase (16:0), cytoplasm, encoded by PHM8 [YER037W]. PMID 22345606. model.S(601,1914) curated (PR #222)
- H2O + 1-acyl-sn-glycerol 3-phosphate (16:1) → 2 H+ + phosphate + 1-monoglyceride (16:1) in the cytoplasm. lysoPA phosphatase (16:1), cytoplasm, encoded by PHM8 [YER037W]. PMID 22345606. model.S(601,1915) curated (PR #222)
- H2O + 1-acyl-sn-glycerol 3-phosphate (18:0) → 2 H+ + phosphate + 1-monoglyceride (18:0) in the cytoplasm. lysoPA phosphatase (18:0), cytoplasm, encoded by PHM8 [YER037W]. PMID 22345606. model.S(601,1916) curated (PR #222)
- H2O + 1-acyl-sn-glycerol 3-phosphate (18:1) → 2 H+ + phosphate + 1-monoglyceride (18:1) in the cytoplasm. lysoPA phosphatase (18:1), cytoplasm, encoded by PHM8 [YER037W]. PMID 22345606. model.S(601,1917) curated (PR #222)
- H2O + 1-acyl-sn-glycerol 3-phosphate (16:0) → phosphate + 2 H+ + 1-monoglyceride (16:0) in the Golgi membrane. lysoPA phosphatase (16:0), Golgi membrane (EC 3.1.3.-, 3.1.3.4), encoded by LPP1 [YDR503C]. PMID 22345606. model.S(1640,1922) curated (PR #222)
- H2O + 1-acyl-sn-glycerol 3-phosphate (16:1) → phosphate + 2 H+ + 1-monoglyceride (16:1) in the Golgi membrane. lysoPA phosphatase (16:1), Golgi membrane (EC 3.1.3.-, 3.1.3.4), encoded by LPP1 [YDR503C]. PMID 22345606. model.S(1640,1923) curated (PR #222)
- H2O + 1-acyl-sn-glycerol 3-phosphate (18:0) → phosphate + 2 H+ + 1-monoglyceride (18:0) in the Golgi membrane. lysoPA phosphatase (18:0), Golgi membrane (EC 3.1.3.-, 3.1.3.4), encoded by LPP1 [YDR503C]. PMID 22345606. model.S(1640,1924) curated (PR #222)
- H2O + 1-acyl-sn-glycerol 3-phosphate (18:1) → phosphate + 2 H+ + 1-monoglyceride (18:1) in the Golgi membrane. lysoPA phosphatase (18:1), Golgi membrane (EC 3.1.3.-, 3.1.3.4), encoded by LPP1 [YDR503C]. PMID 22345606. model.S(1640,1925) curated (PR #222)
- oleoyl-CoA + 1-acylglycerophosphoethanolamine (16:0) → coenzyme A + phosphatidylethanolamine (1-16:0, 2-18:1) in the lipid particle. lysoPE (1-16:0) oleoyl-CoA acyltransferase, lipid particle (EC 3.1.1.3), encoded by TGL3 [YMR313C]. PMID 20016004.
- oleoyl-CoA + 1-acylglycerophosphoethanolamine (16:1) → coenzyme A + phosphatidylethanolamine (1-16:1, 2-18:1) in the lipid particle. lysoPE (1-16:1) oleoyl-CoA acyltransferase, lipid particle (EC 3.1.1.3), encoded by TGL3 [YMR313C]. PMID 20016004.
- oleoyl-CoA + 1-acylglycerophosphoethanolamine (18:0) → coenzyme A + phosphatidylethanolamine (1-18:0, 2-18:1) in the lipid particle. lysoPE (1-18:0) oleoyl-CoA acyltransferase, lipid particle (EC 3.1.1.3), encoded by TGL3 [YMR313C]. PMID 20016004.
- oleoyl-CoA + 1-acylglycerophosphoethanolamine (18:1) → coenzyme A + phosphatidylethanolamine (1-18:1, 2-18:1) in the lipid particle. lysoPE (1-18:1) oleoyl-CoA acyltransferase, lipid particle (EC 3.1.1.3), encoded by TGL3 [YMR313C]. PMID 20016004.
- phosphatidate (1-16:0, 2-16:1) + H+ + ATP ⇌ ADP + 1,2-diacylglycerol 3-diphosphate (1-16:0, 2-16:1) in the vacuolar membrane. PA kinase (1-16:0, 2-16:1), vacuolar membrane, no gene assigned. model.S(1658,2942) curated (PR #222)
- phosphatidate (1-16:1, 2-16:1) + H+ + ATP ⇌ ADP + 1,2-diacylglycerol 3-diphosphate (1-16:1, 2-16:1) in the vacuolar membrane. PA kinase (1-16:1, 2-16:1), vacuolar membrane, no gene assigned. model.S(1658,2943) curated (PR #222)
- phosphatidate (1-18:0, 2-16:1) + H+ + ATP ⇌ ADP + 1,2-diacylglycerol 3-diphosphate (1-18:0, 2-16:1) in the vacuolar membrane. PA kinase (1-18:0, 2-16:1), vacuolar membrane, no gene assigned. model.S(1658,2944) curated (PR #222)
- phosphatidate (1-18:1, 2-16:1) + H+ + ATP ⇌ ADP + 1,2-diacylglycerol 3-diphosphate (1-18:1, 2-16:1) in the vacuolar membrane. PA kinase (1-18:1, 2-16:1), vacuolar membrane, no gene assigned. model.S(1658,2945) curated (PR #222)
- phosphatidate (1-16:0, 2-18:1) + H+ + ATP ⇌ ADP + 1,2-diacylglycerol 3-diphosphate (1-16:0, 2-18:1) in the vacuolar membrane. PA kinase (1-16:0, 2-18:1), vacuolar membrane, no gene assigned. model.S(1658,2946) curated (PR #222)
- phosphatidate (1-16:1, 2-18:1) + H+ + ATP ⇌ ADP + 1,2-diacylglycerol 3-diphosphate (1-16:1, 2-18:1) in the vacuolar membrane. PA kinase (1-16:1, 2-18:1), vacuolar membrane, no gene assigned. model.S(1658,2947) curated (PR #222)
- phosphatidate (1-18:0, 2-18:1) + H+ + ATP ⇌ ADP + 1,2-diacylglycerol 3-diphosphate (1-18:0, 2-18:1) in the vacuolar membrane. PA kinase (1-18:0, 2-18:1), vacuolar membrane, no gene assigned. model.S(1658,2948) curated (PR #222)
- phosphatidate (1-18:1, 2-18:1) + H+ + ATP ⇌ ADP + 1,2-diacylglycerol 3-diphosphate (1-18:1, 2-18:1) in the vacuolar membrane. PA kinase (1-18:1, 2-18:1), vacuolar membrane, no gene assigned. model.S(1658,2949) curated (PR #222)
- H2O + glycerol 2-phosphate(2-) → glycerol + phosphate in the cytoplasm. Glycerol-2-phosphate phosphohydrolase (EC 3.1.3.19), no gene assigned. added after the Biolog update (PR #149); rhea:13105;glycerol 2-phosphate(2-)_P Source
- H2O + glycerol 1-phosphate → glycerol + phosphate in the cytoplasm. glycerol-1-phosphate phosphohydrolase, encoded by GPP1 [YIL053W] or GPP2 [YER062C]. added after the Biolog update (PR #149); glycerol 1-phosphate_P Source
- phosphatidate (1-16:0, 2-16:1) + H2O → phosphate + diglyceride (1-16:0, 2-16:1) + 2 H+ in the Golgi membrane. PA phosphatase (1-16:0, 2-16:1), Golgi membrane (EC 3.1.3.-, 3.1.3.4), encoded by LPP1 [YDR503C]. PMID 22345606. model.S(1640,1052) curated (PR #222)
- H2O + phosphatidate (1-16:0, 2-18:1) → phosphate + diglyceride (1-16:0, 2-18:1) + 2 H+ in the Golgi membrane. PA phosphatase (1-16:0, 2-18:1), Golgi membrane (EC 3.1.3.-, 3.1.3.4), encoded by LPP1 [YDR503C]. PMID 22345606. model.S(1640,1053) curated (PR #222)
- H2O + phosphatidate (1-16:1, 2-16:1) → phosphate + diglyceride (1-16:1, 2-16:1) + 2 H+ in the Golgi membrane. PA phosphatase (1-16:1, 2-16:1), Golgi membrane (EC 3.1.3.-, 3.1.3.4), encoded by LPP1 [YDR503C]. PMID 22345606. model.S(1640,1054) curated (PR #222)

Subsystem: Glycerolipid metabolism